Terpenoid backbone biosynthesis in Coriobacterium glomerans (strain ATCC 49209 / DSM 20642 / JCM 10262 / PW2)
Subsystem of Path2Models BMID000000140448, a genome-scale metabolic model of Coriobacterium glomerans (strain ATCC 49209 / DSM 20642 / JCM 10262 / PW2). It holds 15 reactions and 20 genes.
The model assigns no subsystems; reactions are grouped by the KEGG pathway of their KEGG reaction, so a group may be only a fragment of its pathway. Arrows are two-way because the pipeline did not curate directions.

- H(+) + pyruvate + D-glyceraldehyde 3-phosphate ⇌ CO(2) + 1-deoxy-D-xylulose 5-phosphate(2-) in the intracellular. 1-Deoxy-D-xylulose-5-phosphate pyruvate-lyase (carboxylating) (EC 2.2.1.7), encoded by Corgl_0248 or MetaCyc_GH6A_257_MONOMER.
- H(+) + NADPH + 1-deoxy-D-xylulose 5-phosphate(2-) ⇌ 2-C-methyl-D-erythritol 4-phosphate(2-) + NADP(+) in the intracellular. 1-Deoxy-D-xylulose-5-phosphate isomeroreductase (EC 1.1.1.267), encoded by Corgl_0890 or MetaCyc_GH6A_914_MONOMER.
- H(+) + diphosphate(3-) + 4-CDP-2-C-methyl-D-erythritol(2-) ⇌ H(+) + 2-C-methyl-D-erythritol 4-phosphate(2-) + CTP(3-) in the intracellular. CTP: 2-C-Methyl-D-erythritol 4-phosphate cytidylyltransferase (EC 2.7.7.60), encoded by Corgl_1380 or MetaCyc_GH6A_1426_MONOMER.
- Dimethylallyl diphosphate + H2O + NADP(+) ⇌ H(+) + NADPH + 1-hydroxy-2-methyl-2-(E)-butenyl 4-diphosphate in the intracellular. dimethyallyl diphosphate:NADP+ oxidoreductase (EC 1.17.1.2), encoded by Corgl_0908 or MetaCyc_GH6A_935_MONOMER.
- H(+) + 2-C-methyl-D-erythritol 2,4-cyclic diphosphate(2-) + 2 reduced ferredoxin ⇌ 2 oxidized ferredoxin + H2O + 1-hydroxy-2-methyl-2-(E)-butenyl 4-diphosphate in the intracellular. (E)-4-hydroxy-3-methylbut-2-en-1-yl-diphosphate:oxidized ferredoxin oxidoreductase (hydrating) (EC 1.17.7.1), encoded by Corgl_0892 or MetaCyc_GH6A_916_MONOMER.
- Dimethylallyl diphosphate + H2O + NAD(+) ⇌ H(+) + NADH(2-) + 1-hydroxy-2-methyl-2-(E)-butenyl 4-diphosphate in the intracellular. R08210 (EC 1.17.1.2), encoded by Corgl_0908.
- H2O + NADP(+) + Isopentenyl diphosphate ⇌ H(+) + NADPH + 1-hydroxy-2-methyl-2-(E)-butenyl 4-diphosphate in the intracellular. isopentenyl-diphosphate:NAD(P)+ oxidoreductase (EC 1.17.1.2), encoded by Corgl_0908 or MetaCyc_GH6A_935_MONOMER.
- H2O + NAD(+) + Isopentenyl diphosphate ⇌ H(+) + NADH(2-) + 1-hydroxy-2-methyl-2-(E)-butenyl 4-diphosphate in the intracellular. isopentenyl-diphosphate:NAD+ oxidoreductase (EC 1.17.1.2), encoded by Corgl_0908.
- H(+) + 4-CDP-2-C-methyl-D-erythritol 2-phosphate + ADP ⇌ 4-CDP-2-C-methyl-D-erythritol(2-) + ATP in the intracellular. ATP:4-(Cytidine 5'-diphospho)-2-C-methyl-D-erythritol 2-phosphotransferase (EC 2.7.1.148), encoded by Corgl_1399 or MetaCyc_GH6A_1446_MONOMER.
- 4-CDP-2-C-methyl-D-erythritol 2-phosphate ⇌ 2-C-methyl-D-erythritol 2,4-cyclic diphosphate(2-) + CMP in the intracellular. 2-Phospho-4-(cytidine 5'-diphospho)-2-C-methyl-D-erythritol CMP-lyase (cyclizing) (EC 4.6.1.12), encoded by Corgl_1379 or MetaCyc_GH6A_1425_MONOMER.
- Dimethylallyl diphosphate ⇌ Isopentenyl diphosphate in the intracellular. Isopentenyl-diphosphate delta3-delta2-isomerase (EC 5.3.3.2), encoded by Corgl_0121 or MetaCyc_GH6A_125_MONOMER.
- Dimethylallyl diphosphate + Isopentenyl diphosphate ⇌ Geranyl diphosphate + diphosphate(3-) in the intracellular. GPPSYN-RXN (EC 2.5.1.1, 2.5.1.10, 2.5.1.29), encoded by Corgl_0204.
- Geranyl diphosphate + Isopentenyl diphosphate ⇌ diphosphate(3-) + Farnesyl diphosphate in the intracellular. Geranyl-diphosphate:isopentenyl-diphosphate geranyltrans-transferase (EC 2.5.1.1, 2.5.1.10, 2.5.1.29), encoded by Corgl_0204.
- Farnesyl diphosphate + 8 Isopentenyl diphosphate ⇌ 8 diphosphate(3-) + Undecaprenyl diphosphate in the intracellular. (2E,6E)-farnesyl-diphosphate:isopentenyl-diphosphate cistransferase (adding 8 isopentenyl units) (EC 2.5.1.31), encoded by Corgl_0888 or MetaCyc_GH6A_912_MONOMER.
- Farnesyl diphosphate + Isopentenyl diphosphate ⇌ diphosphate(3-) + Geranylgeranyl diphosphate in the intracellular. trans,trans-Farnesyl-diphosphate:isopentenyl-diphosphate farnesyltranstransferase (EC 2.5.1.29), encoded by Corgl_0204 or MetaCyc_GH6A_213_MONOMER.

Genes: Corgl_0248, MetaCyc_GH6A_257_MONOMER, Corgl_0890, MetaCyc_GH6A_914_MONOMER, Corgl_1380, MetaCyc_GH6A_1426_MONOMER, Corgl_1399, MetaCyc_GH6A_1446_MONOMER, Corgl_1379, MetaCyc_GH6A_1425_MONOMER, Corgl_0892, MetaCyc_GH6A_916_MONOMER, Corgl_0908, MetaCyc_GH6A_935_MONOMER, Corgl_0121, MetaCyc_GH6A_125_MONOMER, Corgl_0204, Corgl_0888, MetaCyc_GH6A_912_MONOMER, MetaCyc_GH6A_213_MONOMER